# Naphthalene degradation - Mannheimia varigena USDA-ARS-USMARC-1296
KEGG pathway mvi00626
Organism: Mannheimia varigena USDA-ARS-USMARC-1296 (Prokaryotes > Bacteria > other Gammaproteobacteria > Mannheimia)
Derived from the reference map by orthology, which does not show that the pathway is active here.
Class: Metabolism > Xenobiotics biodegradation and metabolism

Reactions:
- 1-Hydroxymethylnaphthalene => 1-Naphthaldehyde. 1-Hydroxymethylnaphthalene + NAD+ <=> 1-Naphthaldehyde + NADH + H+ (R06917, EC 1.1.1.1). Catalysed by S-(hydroxymethyl)glutathione dehydrogenase / alcohol dehydrogenase: X808_18620; acetaldehyde dehydrogenase / alcohol dehydrogenase: X808_15080.
- (2-Naphthyl)methanol => 2-Naphthaldehyde. (2-Naphthyl)methanol + NAD+ <=> 2-Naphthaldehyde + NADH + H+ (R06927, EC 1.1.1.1). Catalysed by S-(hydroxymethyl)glutathione dehydrogenase / alcohol dehydrogenase: X808_18620; acetaldehyde dehydrogenase / alcohol dehydrogenase: X808_15080.
